Pathway: Glycerolipid metabolism - Bacillus velezensis FZB42
KEGG pathway bay00561
Organism: Bacillus velezensis FZB42 (Prokaryotes > Bacteria > Bacilli > Bacillus)
The steps and any description are KEGG's general ones. This genome's genes are matched to them by orthology.
Class: Metabolism > Lipid metabolism

## Acylglycerol degradation (module M00098, partly present)
1) Triacylglycerol => 1,2-Diacyl-sn-glycerol. Triacylglycerol + H2O <=> 1,2-Diacyl-sn-glycerol + Fatty acid (R02250, EC 3.1.1.3). Catalysed by triacylglycerol lipase: RBAM_003010.
2) 1,2-Diacyl-sn-glycerol => 1-Acylglycerol. 1,2-Diacyl-sn-glycerol + H2O <=> 1-Acylglycerol + Fatty acid (R02687, EC 3.1.1.3). Catalysed by triacylglycerol lipase: RBAM_003010.
3) 1-Acylglycerol => Glycerol. Reaction R01351. No gene is listed for this step.

## Further reactions
- 1-Acyl-sn-glycerol 3-phosphate => Phosphatidate. Phosphatidate + CoA <=> 1-Acyl-sn-glycerol 3-phosphate + Acyl-CoA (R02241, EC 2.3.1.51). Catalysed by 1-acyl-sn-glycerol-3-phosphate acyltransferase: RBAM_009770, RBAM_019950.
- Glycerol => sn-Glycerol 3-phosphate. ATP + Glycerol <=> ADP + sn-Glycerol 3-phosphate (R00847, EC 2.7.1.30). Catalysed by glycerol kinase: glpK (RBAM_009550).
- Acyl phosphate + sn-Glycerol 3-phosphate => 1-Acyl-sn-glycerol 3-phosphate. Acyl phosphate + sn-Glycerol 3-phosphate <=> 1-Acyl-sn-glycerol 3-phosphate + Orthophosphate (R12241, EC 2.3.1.275). Catalysed by acyl phosphate:glycerol-3-phosphate acyltransferase: plsY (RBAM_017880).
- 1,2-Diacyl-sn-glycerol => Phosphatidate. ATP + 1,2-Diacyl-sn-glycerol <=> ADP + Phosphatidate (R02240, EC 2.7.1.107). Catalysed by diacylglycerol kinase (ATP): RBAM_007120.
- 1,2-Diacyl-sn-glycerol => 3-D-Glucosyl-1,2-diacylglycerol. UDP-glucose + 1,2-Diacyl-sn-glycerol <=> UDP + 3-D-Glucosyl-1,2-diacylglycerol (R02689, EC 2.4.1.315). Catalysed by processive 1,2-diacylglycerol beta-glucosyltransferase: RBAM_020060.
- 3-D-Glucosyl-1,2-diacylglycerol => Diglucosyldiacylglycerol. 3-D-Glucosyl-1,2-diacylglycerol + UDP-glucose <=> Diglucosyldiacylglycerol + UDP (R04377, EC 2.4.1.315). Catalysed by processive 1,2-diacylglycerol beta-glucosyltransferase: RBAM_020060.
- Diglucosyldiacylglycerol => Glycerophosphoglycoglycerolipid. Phosphatidylglycerol + Diglucosyldiacylglycerol <=> 1,2-Diacyl-sn-glycerol + Glycerophosphoglycoglycerolipid (R05081, EC 2.7.8.20). Catalysed by lipoteichoic acid synthase: RBAM_007510, RBAM_007920, RBAM_030480.
- Digalactosyl-diacylglycerol => 1,2-Diacyl-3-beta-D-galactosyl-sn-glycerol. Digalactosyl-diacylglycerol + H2O <=> 1,2-Diacyl-3-beta-D-galactosyl-sn-glycerol + D-Galactose (R04470, EC 3.2.1.22). Catalysed by alpha-galactosidase: RBAM_027220.
- alpha-Kojibiosyldiacylglycerol => Glycerophosphoglycoglycerolipid. Phosphatidylglycerol + alpha-Kojibiosyldiacylglycerol <=> 1,2-Diacyl-sn-glycerol + Glycerophosphoglycoglycerolipid (R10849, EC 2.7.8.20). Catalysed by lipoteichoic acid synthase: RBAM_007510, RBAM_007920, RBAM_030480.
- Glycerol <=> Glycerone. Glycerol + NAD+ <=> Glycerone + NADH + H+ (R01034, EC 1.1.1.6). Catalysed by glycerol dehydrogenase: RBAM_005990.
- D-Glyceraldehyde <=> D-Glycerate. D-Glyceraldehyde + NAD+ + H2O <=> D-Glycerate + NADH + H+ (R01752, EC 1.2.1.3). Catalysed by aldehyde dehydrogenase (NAD+): RBAM_019060, RBAM_026600, RBAM_036890.
- D-Glycerate => 2-Phospho-D-glycerate. D-Glycerate + ATP <=> 2-Phospho-D-glycerate + ADP (R08572, EC 2.7.1.165). Catalysed by glycerate 2-kinase: RBAM_000170.
- Glycerol <=> D-Glyceraldehyde. Glycerol + NADP+ <=> D-Glyceraldehyde + NADPH + H+ (R01041, EC 1.1.1.2). Catalysed by alcohol dehydrogenase (NADP+): RBAM_005740.
- Acyl-[acyl-carrier protein] => Acyl phosphate. Acyl-[acyl-carrier protein] + Orthophosphate <=> Acyl phosphate + Acyl-carrier protein (R12240, EC 2.3.1.274). Catalysed by phosphate acyltransferase: plsX (RBAM_015720).
